Phenylobacterium-zucineum (paromita98/RECONSTRUCTION-OF-GENOME-SCALE-METABOLIC-MODEL): L-aspartate degradation III (anaerobic)
Organism: Phenylobacterium zucineum
4 reactions and 2 genes.

1. L-Glutamate:ammonia ligase (ADP-forming), EC 6.3.1.2
   NH3 + ATP + L-Glutamate → H+ + ADP + Phosphate + L-Glutamine  (cytosol)
   Genes: NC_011144_1_1775431_1774046

2. L-Aspartate ammonia-lyase, EC 4.3.1.1
   L-Aspartate → NH3 + Fumarate  (cytosol)
   Genes: NC_011144_1_864980_863595

3. glutamine synthetase, putative, EC 6.3.1.2
   NH3 + ATP + Undecaprenyl-diphospho-N-acetylmuramoyl-(N-acetylglucosamine)-L-alanyl-D-glutamyl-L-lysyl-D-alanyl-D-alanine → H+ + ADP + Phosphate + Undecaprenyl-diphospho-N-acetylmuramoyl-(N-acetylglucosamine)-L-alanyl-D-glutaminyl-L-lysyl-D-alanyl-D-alanine  (cytosol)
   Genes: NC_011144_1_1775431_1774046

4. glutamine synthetase, putative, EC 6.3.1.2
   NH3 + ATP + Undecaprenyl-diphospho-N-acetylmuramoyl--N-acetylglucosamine-L-ala-D-glu-meso-2-6-diaminopimeloyl-D-ala-D-ala → H+ + ADP + Phosphate + Undecaprenyl-diphospho-N-acetylmuramoyl-(N-acetylglucosamine)-L-alanyl-D-glutaminyl-meso-2,6-diaminopimeloyl-D-alanyl-D-alanine  (cytosol)
   Genes: NC_011144_1_1775431_1774046